One subsystem of ecModel (SysBioChalmers/EnzymeConstrained_humanModels), a genome-scale metabolic model of Homo sapiens: 1401 reactions and 70 genes (part 6 of 9).

824. Isomerization (C6:1), Peroxisomal (arm)
   3-Hexenoyl Coenzyme A -> pmet_FAOXC61x  (peroxisome)
   Genes: EHHADH or ECI2

825. Isomerization (C6:1), Peroxisomal (No1)
   1.5288e-07 prot_Q08426 [extracellular] + pmet_FAOXC61x [peroxisome] -> (2E)-hexenoyl-CoA [peroxisome]
   Genes: EHHADH

826. Fatty Acid Beta Oxidation (C6:1->C4:0), Peroxisomal (No1)
   (2E)-hexenoyl-CoA [peroxisome] + CoA [peroxisome] + H2O [peroxisome] + NAD+ [peroxisome] + 1.5288e-07 prot_Q08426 [extracellular] + 1.5288e-07 prot_P09110 [extracellular] + 1.5288e-07 prot_P51659 [extracellular] -> acetyl-CoA [peroxisome] + butyryl-CoA [peroxisome] + H+ [peroxisome] + NADH [peroxisome]
   Genes: ACAA1 and EHHADH and HSD17B4

827. Isomerization (C6:1), Peroxisomal (No2)
   1.0175e-05 prot_O75521 [extracellular] + pmet_FAOXC61x [peroxisome] -> (2E)-hexenoyl-CoA [peroxisome]
   Genes: ECI2

828. Isomerization (C10:2), Peroxisomal (No2)
   1.0175e-05 prot_O75521 [extracellular] + pmet_FAOXC102x [peroxisome] -> 2,7-Decadienoyl Coenzyme A [peroxisome]
   Genes: ECI2

829. Isomerization (C12:3), Peroxisomal (No2)
   1.0175e-05 prot_O75521 [extracellular] + pmet_FAOXC123x [peroxisome] -> 2,6,9-Dodecatrienoyl Coenzyme A [peroxisome]
   Genes: ECI2

830. Isomerization (C16:4), Peroxisomal (No2)
   1.0175e-05 prot_O75521 [extracellular] + pmet_FAOXC164x [peroxisome] -> 2,7,10,13-Hexadecatetraenoyl Coenzyme A [peroxisome]
   Genes: ECI2

831. Beta Oxidation of Long Chain Fatty Acid (No2)
   1.4172e-06 prot_Q15067 [extracellular] + 1.4172e-06 prot_P09110 [extracellular] + 1.4172e-06 prot_P51659 [extracellular] + pmet_FAOXC2051843x [peroxisome] -> acetyl-CoA [peroxisome] + H+ [peroxisome] + NADH [peroxisome] + (6Z,9Z,12Z,15Z)-octadecatetraenoyl-CoA [peroxisome]
   Genes: ACAA1 and HSD17B4 and ACOX1

832. Beta Oxidation of Long Chain Fatty Acid (No2)
   1.5288e-07 prot_Q08426 [extracellular] + 1.5288e-07 prot_Q15067 [extracellular] + 1.5288e-07 prot_P09110 [extracellular] + pmet_FAOXC2252053x [peroxisome] -> acetyl-CoA [peroxisome] + H+ [peroxisome] + H2O2 [peroxisome] + NADH [peroxisome] + (5Z,8Z,11Z,14Z,17Z)-eicosapentaenoyl-CoA [peroxisome]
   Genes: ACAA1 and EHHADH and ACOX1

833. Fatty Acid Beta Oxidation (C22:5->C22:6), Peroxisomal (No1)
   (4Z,7Z,10Z,13Z,16Z)-docosapentaenoyl-CoA [peroxisome] + O2 [peroxisome] + 12.8601 prot_Q15067 [extracellular] -> H2O2 [peroxisome] + 2,4,7,10,13,16-Docosahexenoyl Coenzyme A [peroxisome]
   Genes: ACOX1

834. Fatty Acid Beta Oxidation (C22:6->C22:5), Peroxisomal (No1)
   H+ [peroxisome] + NADPH [peroxisome] + 2,4,7,10,13,16-Docosahexenoyl Coenzyme A [peroxisome] + 2.924e-05 prot_Q9NUI1 [extracellular] -> NADP+ [peroxisome] + 3,7,10,13,16-Docosapentenoyl Coenzyme A [peroxisome]
   Genes: DECR2

835. Isomerization (C22:5), Peroxisomal (arm)
   3,7,10,13,16-Docosapentenoyl Coenzyme A -> pmet_FAOXC225x  (peroxisome)
   Genes: EHHADH or ECI2

836. Isomerization (C22:5), Peroxisomal (No1)
   1.5288e-07 prot_Q08426 [extracellular] + pmet_FAOXC225x [peroxisome] -> 2,7,10,13,16-Docosapentenoyl Coenzyme A [peroxisome]
   Genes: EHHADH

837. Fatty Acid Beta Oxidation (C22:5->C20:4), Peroxisomal (No1)
   CoA [peroxisome] + H2O [peroxisome] + NAD+ [peroxisome] + 2,7,10,13,16-Docosapentenoyl Coenzyme A [peroxisome] + 1.5288e-07 prot_Q08426 [extracellular] + 1.5288e-07 prot_P09110 [extracellular] + 1.5288e-07 prot_P51659 [extracellular] -> acetyl-CoA [peroxisome] + H+ [peroxisome] + NADH [peroxisome] + 5,8,11,14-Eicosatetraenoyl Coenzyme A [peroxisome]
   Genes: ACAA1 and EHHADH and HSD17B4

838. Fatty Acid Beta Oxidation (C20:4->C20:5), Peroxisomal (No1)
   O2 [peroxisome] + 5,8,11,14-Eicosatetraenoyl Coenzyme A [peroxisome] + 12.8601 prot_Q15067 [extracellular] -> H2O2 [peroxisome] + 2,5,8,11,14-Eicosapentaenoyl Coenzyme A [peroxisome]
   Genes: ACOX1

839. Fatty Acid Beta Oxidation (C20:5->C18:4), Peroxisomal (No1)
   CoA [peroxisome] + H2O [peroxisome] + NAD+ [peroxisome] + 2,5,8,11,14-Eicosapentaenoyl Coenzyme A [peroxisome] + 1.5288e-07 prot_Q08426 [extracellular] + 1.5288e-07 prot_P09110 [extracellular] + 1.5288e-07 prot_P51659 [extracellular] -> acetyl-CoA [peroxisome] + H+ [peroxisome] + NADH [peroxisome] + 3,6,9,12-Octadecatetraenoyl Coenzyme A [peroxisome]
   Genes: ACAA1 and EHHADH and HSD17B4

840. Isomerization (C18:4), Peroxisomal (arm)
   3,6,9,12-Octadecatetraenoyl Coenzyme A -> pmet_FAOXC184x  (peroxisome)
   Genes: EHHADH or ECI2

841. Isomerization (C18:4), Peroxisomal (No1)
   1.5288e-07 prot_Q08426 [extracellular] + pmet_FAOXC184x [peroxisome] -> 2,6,9,12-Octadecatetraenoyl Coenzyme A [peroxisome]
   Genes: EHHADH

842. Fatty Acid Beta Oxidation (C18:4->C16:3), Peroxisomal (No1)
   CoA [peroxisome] + H2O [peroxisome] + NAD+ [peroxisome] + 2,6,9,12-Octadecatetraenoyl Coenzyme A [peroxisome] + 1.5288e-07 prot_Q08426 [extracellular] + 1.5288e-07 prot_P09110 [extracellular] + 1.5288e-07 prot_P51659 [extracellular] -> acetyl-CoA [peroxisome] + H+ [peroxisome] + NADH [peroxisome] + 4,7,10-Hexadecatrienoyl Coenzyme A [peroxisome]
   Genes: ACAA1 and EHHADH and HSD17B4

843. Fatty Acid Beta Oxidation (C16:3->C16:4), Peroxisomal (No1)
   O2 [peroxisome] + 4,7,10-Hexadecatrienoyl Coenzyme A [peroxisome] + 12.8601 prot_Q15067 [extracellular] -> H2O2 [peroxisome] + 2,4,7,10-Hexadecatetraenoyl Coenzyme A [peroxisome]
   Genes: ACOX1

844. Fatty Acid Beta Oxidation (C16:4->C16:3), Peroxisomal (No1)
   H+ [peroxisome] + NADPH [peroxisome] + 2,4,7,10-Hexadecatetraenoyl Coenzyme A [peroxisome] + 2.924e-05 prot_Q9NUI1 [extracellular] -> NADP+ [peroxisome] + 3,7,10-Hexadecatrienoyl Coenzyme A [peroxisome]
   Genes: DECR2

845. Isomerization (C16:3), Peroxisomal (arm)
   3,7,10-Hexadecatrienoyl Coenzyme A -> pmet_FAOXC163x  (peroxisome)
   Genes: EHHADH or ECI2

846. Isomerization (C16:3), Peroxisomal (No1)
   1.5288e-07 prot_Q08426 [extracellular] + pmet_FAOXC163x [peroxisome] -> 2,7,10-Hexadecatrienoyl Coenzyme A [peroxisome]
   Genes: EHHADH

847. Fatty Acid Beta Oxidation (C16:3->C14:2), Peroxisomal (No1)
   CoA [peroxisome] + H2O [peroxisome] + NAD+ [peroxisome] + 2,7,10-Hexadecatrienoyl Coenzyme A [peroxisome] + 1.5288e-07 prot_Q08426 [extracellular] + 1.5288e-07 prot_P09110 [extracellular] + 1.5288e-07 prot_P51659 [extracellular] -> acetyl-CoA [peroxisome] + H+ [peroxisome] + NADH [peroxisome] + 5,8-Tetradecadienoyl Coenzyme A [peroxisome]
   Genes: ACAA1 and EHHADH and HSD17B4

848. Fatty Acid Beta Oxidation (C14:2->C12:2), Peroxisomal (No1)
   CoA [peroxisome] + H2O [peroxisome] + NAD+ [peroxisome] + O2 [peroxisome] + 5,8-Tetradecadienoyl Coenzyme A [peroxisome] + 1.5288e-07 prot_Q08426 [extracellular] + 1.5288e-07 prot_Q15067 [extracellular] + 1.5288e-07 prot_P09110 [extracellular] + 1.5288e-07 prot_P51659 [extracellular] -> acetyl-CoA [peroxisome] + H+ [peroxisome] + H2O2 [peroxisome] + NADH [peroxisome] + 3,6-Dodecadienoyl Coenzyme A [peroxisome]
   Genes: ACAA1 and EHHADH and HSD17B4 and ACOX1

849. Isomerization (C12:2), Peroxisomal (arm)
   3,6-Dodecadienoyl Coenzyme A -> pmet_FAOXC122x  (peroxisome)
   Genes: EHHADH or ECI2

850. Isomerization (C12:2), Peroxisomal (No1)
   1.5288e-07 prot_Q08426 [extracellular] + pmet_FAOXC122x [peroxisome] -> 2,6-Dodecadienoyl Coenzyme A [peroxisome]
   Genes: EHHADH

851. Fatty Acid Beta Oxidation (C12:2->C10:1), Peroxisomal (No1)
   CoA [peroxisome] + H2O [peroxisome] + NAD+ [peroxisome] + 2,6-Dodecadienoyl Coenzyme A [peroxisome] + 1.5288e-07 prot_Q08426 [extracellular] + 1.5288e-07 prot_P09110 [extracellular] + 1.5288e-07 prot_P51659 [extracellular] -> 4-cis-decenoyl-CoA [peroxisome] + acetyl-CoA [peroxisome] + H+ [peroxisome] + NADH [peroxisome]
   Genes: ACAA1 and EHHADH and HSD17B4

852. RE1519X (arm)
   4-cis-decenoyl-CoA + FAD -> pmet_RE1519X  (peroxisome)
   Genes: ACOX3 or ACOX1

853. RE1519X (No1)
   12.8601 prot_O15254 [extracellular] + pmet_RE1519X [peroxisome] -> 2-trans-4-cis-decadienoyl-CoA [peroxisome] + FADH2 [peroxisome]
   Genes: ACOX3

854. Fatty Acid Beta Oxidation (C10:2->C10:1), Peroxisomal (No1)
   2-trans-4-cis-decadienoyl-CoA [peroxisome] + H+ [peroxisome] + NADPH [peroxisome] + 2.924e-05 prot_Q9NUI1 [extracellular] -> NADP+ [peroxisome] + trans-3-decenoyl-CoA [peroxisome]
   Genes: DECR2

855. RE1519X (No2)
   12.8601 prot_Q15067 [extracellular] + pmet_RE1519X [peroxisome] -> 2-trans-4-cis-decadienoyl-CoA [peroxisome] + FADH2 [peroxisome]
   Genes: ACOX1

856. Fatty Acid Beta Oxidation (C10:1->C10:2), Peroxisomal (No1)
   4-cis-decenoyl-CoA [peroxisome] + O2 [peroxisome] + 12.8601 prot_Q15067 [extracellular] -> 2-trans-4-cis-decadienoyl-CoA [peroxisome] + H2O2 [peroxisome]
   Genes: ACOX1

857. Isomerization (C12:2), Peroxisomal (No2)
   1.0175e-05 prot_O75521 [extracellular] + pmet_FAOXC122x [peroxisome] -> 2,6-Dodecadienoyl Coenzyme A [peroxisome]
   Genes: ECI2

858. Isomerization (C16:3), Peroxisomal (No2)
   1.0175e-05 prot_O75521 [extracellular] + pmet_FAOXC163x [peroxisome] -> 2,7,10-Hexadecatrienoyl Coenzyme A [peroxisome]
   Genes: ECI2

859. Isomerization (C18:4), Peroxisomal (No2)
   1.0175e-05 prot_O75521 [extracellular] + pmet_FAOXC184x [peroxisome] -> 2,6,9,12-Octadecatetraenoyl Coenzyme A [peroxisome]
   Genes: ECI2

860. Isomerization (C22:5), Peroxisomal (No2)
   1.0175e-05 prot_O75521 [extracellular] + pmet_FAOXC225x [peroxisome] -> 2,7,10,13,16-Docosapentenoyl Coenzyme A [peroxisome]
   Genes: ECI2

861. Beta Oxidation of Long Chain Fatty Acid (No2)
   1.5288e-07 prot_Q08426 [extracellular] + 1.5288e-07 prot_Q15067 [extracellular] + 1.5288e-07 prot_P09110 [extracellular] + pmet_FAOXC2452256x [peroxisome] -> (4Z,7Z,10Z,13Z,16Z)-docosapentaenoyl-CoA [peroxisome] + acetyl-CoA [peroxisome] + H+ [peroxisome] + H2O2 [peroxisome] + NADH [peroxisome]
   Genes: ACAA1 and EHHADH and ACOX1

862. Beta Oxidation of Long Chain Fatty Acid (arm)
   (6Z,9Z,12Z,15Z,18Z,21Z)-tetracosahexaenoyl-CoA + CoA + H2O + NAD+ + O2 -> pmet_FAOXC246226x  (peroxisome)
   Genes: (ACAA1 and HSD17B4 and ACOX1) or (ACAA1 and EHHADH and ACOX1)

863. Beta Oxidation of Long Chain Fatty Acid (No1)
   1.4172e-06 prot_Q15067 [extracellular] + 1.4172e-06 prot_P09110 [extracellular] + 1.4172e-06 prot_P51659 [extracellular] + pmet_FAOXC246226x [peroxisome] -> (4Z,7Z,10Z,13Z,16Z,19Z)-docosahexaenoyl-CoA [peroxisome] + acetyl-CoA [peroxisome] + H+ [peroxisome] + H2O2 [peroxisome] + NADH [peroxisome]
   Genes: ACAA1 and HSD17B4 and ACOX1

864. Beta Oxidation of Long Chain Fatty Acid (arm)
   (4Z,7Z,10Z,13Z,16Z,19Z)-docosahexaenoyl-CoA + CoA + H2O + NAD+ -> pmet_FAOXC226205x  (peroxisome)
   Genes: (ACAA1 and HSD17B4 and ACOX1) or (ACAA1 and EHHADH and ACOX1)

865. Beta Oxidation of Long Chain Fatty Acid (No1)
   1.4172e-06 prot_Q15067 [extracellular] + 1.4172e-06 prot_P09110 [extracellular] + 1.4172e-06 prot_P51659 [extracellular] + pmet_FAOXC226205x [peroxisome] -> acetyl-CoA [peroxisome] + H+ [peroxisome] + NADH [peroxisome] + (5Z,8Z,11Z,14Z,17Z)-eicosapentaenoyl-CoA [peroxisome]
   Genes: ACAA1 and HSD17B4 and ACOX1

866. Beta Oxidation of Long Chain Fatty Acid (No2)
   1.5288e-07 prot_Q08426 [extracellular] + 1.5288e-07 prot_Q15067 [extracellular] + 1.5288e-07 prot_P09110 [extracellular] + pmet_FAOXC226205x [peroxisome] -> acetyl-CoA [peroxisome] + H+ [peroxisome] + NADH [peroxisome] + (5Z,8Z,11Z,14Z,17Z)-eicosapentaenoyl-CoA [peroxisome]
   Genes: ACAA1 and EHHADH and ACOX1

867. Beta Oxidation of Long Chain Fatty Acid (No2)
   1.5288e-07 prot_Q08426 [extracellular] + 1.5288e-07 prot_Q15067 [extracellular] + 1.5288e-07 prot_P09110 [extracellular] + pmet_FAOXC246226x [peroxisome] -> (4Z,7Z,10Z,13Z,16Z,19Z)-docosahexaenoyl-CoA [peroxisome] + acetyl-CoA [peroxisome] + H+ [peroxisome] + H2O2 [peroxisome] + NADH [peroxisome]
   Genes: ACAA1 and EHHADH and ACOX1

868. Beta Oxidation of Long Chain Fatty Acid (arm)
   CoA + H2O + hexacosanoyl-CoA + NAD+ + O2 -> pmet_FAOXC260240x  (peroxisome)
   Genes: (ACAA1 and HSD17B4 and ACOX1) or (ACAA1 and EHHADH and ACOX1)

869. Beta Oxidation of Long Chain Fatty Acid (No1)
   1.4172e-06 prot_Q15067 [extracellular] + 1.4172e-06 prot_P09110 [extracellular] + 1.4172e-06 prot_P51659 [extracellular] + pmet_FAOXC260240x [peroxisome] -> acetyl-CoA [peroxisome] + H+ [peroxisome] + H2O2 [peroxisome] + NADH [peroxisome] + tetracosanoyl-CoA [peroxisome]
   Genes: ACAA1 and HSD17B4 and ACOX1

870. Beta Oxidation of Long Chain Fatty Acid (arm)
   2 CoA + 2 H2O + 2 NAD+ + 2 O2 + tetracosanoyl-CoA -> pmet_FAOXC240200x  (peroxisome)
   Genes: (ACAA1 and HSD17B4 and ACOX1) or (ACAA1 and EHHADH and ACOX1)

871. Beta Oxidation of Long Chain Fatty Acid (No1)
   1.4172e-06 prot_Q15067 [extracellular] + 1.4172e-06 prot_P09110 [extracellular] + 1.4172e-06 prot_P51659 [extracellular] + pmet_FAOXC240200x [peroxisome] -> 2 acetyl-CoA [peroxisome] + eicosanoyl-CoA [peroxisome] + 2 H+ [peroxisome] + 2 H2O2 [peroxisome] + 2 NADH [peroxisome]
   Genes: ACAA1 and HSD17B4 and ACOX1

872. Beta Oxidation of Long Chain Fatty Acid (arm)
   CoA + eicosanoyl-CoA + H2O + NAD+ + O2 -> pmet_FAOXC200180x  (peroxisome)
   Genes: (ACAA1 and HSD17B4 and ACOX1) or (ACAA1 and EHHADH and ACOX1)

873. Beta Oxidation of Long Chain Fatty Acid (No1)
   1.4172e-06 prot_Q15067 [extracellular] + 1.4172e-06 prot_P09110 [extracellular] + 1.4172e-06 prot_P51659 [extracellular] + pmet_FAOXC200180x [peroxisome] -> acetyl-CoA [peroxisome] + H+ [peroxisome] + H2O2 [peroxisome] + NADH [peroxisome] + stearoyl-CoA [peroxisome]
   Genes: ACAA1 and HSD17B4 and ACOX1

874. Beta Oxidation of Long Chain Fatty Acid (arm)
   CoA + H2O + NAD+ + O2 + stearoyl-CoA -> pmet_FAOXC180x  (peroxisome)
   Genes: (ACAA1 and HSD17B4 and ACOX1) or (ACAA1 and EHHADH and ACOX1)

875. Beta Oxidation of Long Chain Fatty Acid (No1)
   1.4172e-06 prot_Q15067 [extracellular] + 1.4172e-06 prot_P09110 [extracellular] + 1.4172e-06 prot_P51659 [extracellular] + pmet_FAOXC180x [peroxisome] -> acetyl-CoA [peroxisome] + H+ [peroxisome] + H2O2 [peroxisome] + NADH [peroxisome] + palmitoyl-CoA [peroxisome]
   Genes: ACAA1 and HSD17B4 and ACOX1

876. Beta Oxidation of Long Chain Fatty Acid (No2)
   1.5288e-07 prot_Q08426 [extracellular] + 1.5288e-07 prot_Q15067 [extracellular] + 1.5288e-07 prot_P09110 [extracellular] + pmet_FAOXC180x [peroxisome] -> acetyl-CoA [peroxisome] + H+ [peroxisome] + H2O2 [peroxisome] + NADH [peroxisome] + palmitoyl-CoA [peroxisome]
   Genes: ACAA1 and EHHADH and ACOX1

877. Beta Oxidation of Long Chain Fatty Acid (No2)
   1.5288e-07 prot_Q08426 [extracellular] + 1.5288e-07 prot_Q15067 [extracellular] + 1.5288e-07 prot_P09110 [extracellular] + pmet_FAOXC200180x [peroxisome] -> acetyl-CoA [peroxisome] + H+ [peroxisome] + H2O2 [peroxisome] + NADH [peroxisome] + stearoyl-CoA [peroxisome]
   Genes: ACAA1 and EHHADH and ACOX1

878. Beta Oxidation of Long Chain Fatty Acid (No2)
   3.0575e-07 prot_Q08426 [extracellular] + 3.0575e-07 prot_Q15067 [extracellular] + 3.0575e-07 prot_P09110 [extracellular] + pmet_FAOXC240200x [peroxisome] -> 2 acetyl-CoA [peroxisome] + eicosanoyl-CoA [peroxisome] + 2 H+ [peroxisome] + 2 H2O2 [peroxisome] + 2 NADH [peroxisome]
   Genes: ACAA1 and EHHADH and ACOX1

879. Fatty Acid Beta Oxidation (C24->C22), Peroxisomal (No1)
   CoA [peroxisome] + H2O [peroxisome] + NAD+ [peroxisome] + O2 [peroxisome] + tetracosanoyl-CoA [peroxisome] + 1.5288e-07 prot_Q08426 [extracellular] + 1.5288e-07 prot_Q15067 [extracellular] + 1.5288e-07 prot_P09110 [extracellular] + 1.5288e-07 prot_P51659 [extracellular] -> acetyl-CoA [peroxisome] + docosanoyl-CoA [peroxisome] + H+ [peroxisome] + H2O2 [peroxisome] + NADH [peroxisome]
   Genes: ACAA1 and EHHADH and HSD17B4 and ACOX1

880. Fatty Acid Beta Oxidation (C22->C20), Peroxisomal (No1)
   CoA [peroxisome] + docosanoyl-CoA [peroxisome] + H2O [peroxisome] + NAD+ [peroxisome] + O2 [peroxisome] + 1.5288e-07 prot_Q08426 [extracellular] + 1.5288e-07 prot_Q15067 [extracellular] + 1.5288e-07 prot_P09110 [extracellular] + 1.5288e-07 prot_P51659 [extracellular] -> acetyl-CoA [peroxisome] + eicosanoyl-CoA [peroxisome] + H+ [peroxisome] + H2O2 [peroxisome] + NADH [peroxisome]
   Genes: ACAA1 and EHHADH and HSD17B4 and ACOX1

881. Beta Oxidation of Long Chain Fatty Acid (No2)
   1.5288e-07 prot_Q08426 [extracellular] + 1.5288e-07 prot_Q15067 [extracellular] + 1.5288e-07 prot_P09110 [extracellular] + pmet_FAOXC260240x [peroxisome] -> acetyl-CoA [peroxisome] + H+ [peroxisome] + H2O2 [peroxisome] + NADH [peroxisome] + tetracosanoyl-CoA [peroxisome]
   Genes: ACAA1 and EHHADH and ACOX1

882. Lecithin-Cholesterol Acyltransferase (No1)
   cholesterol + PC-LD pool + 3.3102e-06 prot_P04180 -> cholesterol-ester pool + 2-lysolecithin pool  (extracellular)
   Genes: LCAT

883. Long-Chain-Fatty-Acid---Coa Ligase (arm)
   ATP + CoA + palmitolate -> pmet_r1251  (endoplasmic reticulum)
   Genes: ACSL4 or ACSL3 or ACSBG2 or SLC27A2 or ACSL1 or ACSL6 or ACSL5

884. Long-Chain-Fatty-Acid---Coa Ligase (No1)
   0.0095785 prot_O60488 [extracellular] + pmet_r1251 [endoplasmic reticulum] -> AMP [endoplasmic reticulum] + PPi [endoplasmic reticulum] + (2E)-hexadecenoyl-CoA [endoplasmic reticulum]
   Genes: ACSL4

885. Long-Chain-Fatty-Acid---Coa Ligase (No2)
   0.0095785 prot_O95573 [extracellular] + pmet_r1251 [endoplasmic reticulum] -> AMP [endoplasmic reticulum] + PPi [endoplasmic reticulum] + (2E)-hexadecenoyl-CoA [endoplasmic reticulum]
   Genes: ACSL3

886. Long-Chain-Fatty-Acid---Coa Ligase (No3)
   0.0095785 prot_Q5FVE4 [extracellular] + pmet_r1251 [endoplasmic reticulum] -> AMP [endoplasmic reticulum] + PPi [endoplasmic reticulum] + (2E)-hexadecenoyl-CoA [endoplasmic reticulum]
   Genes: ACSBG2

887. Long-Chain-Fatty-Acid---Coa Ligase (No4)
   0.0095785 prot_O14975 [extracellular] + pmet_r1251 [endoplasmic reticulum] -> AMP [endoplasmic reticulum] + PPi [endoplasmic reticulum] + (2E)-hexadecenoyl-CoA [endoplasmic reticulum]
   Genes: SLC27A2

888. Long-Chain-Fatty-Acid---Coa Ligase (No5)
   0.0095785 prot_P33121 [extracellular] + pmet_r1251 [endoplasmic reticulum] -> AMP [endoplasmic reticulum] + PPi [endoplasmic reticulum] + (2E)-hexadecenoyl-CoA [endoplasmic reticulum]
   Genes: ACSL1

889. Long-Chain-Fatty-Acid---Coa Ligase (No6)
   0.0095785 prot_Q9UKU0 [extracellular] + pmet_r1251 [endoplasmic reticulum] -> AMP [endoplasmic reticulum] + PPi [endoplasmic reticulum] + (2E)-hexadecenoyl-CoA [endoplasmic reticulum]
   Genes: ACSL6

890. Long-Chain-Fatty-Acid---Coa Ligase (No7)
   0.0095785 prot_Q9ULC5 [extracellular] + pmet_r1251 [endoplasmic reticulum] -> AMP [endoplasmic reticulum] + PPi [endoplasmic reticulum] + (2E)-hexadecenoyl-CoA [endoplasmic reticulum]
   Genes: ACSL5

891. Long-Chain-Fatty-Acid---Coa Ligase (arm)
   ATP + CoA + 8 H+ + stearidonic acid -> pmet_r1253  (endoplasmic reticulum)
   Genes: ACSL4 or ACSL3 or ACSBG2 or SLC27A2 or ACSL1 or ACSL6 or ACSL5

892. Long-Chain-Fatty-Acid---Coa Ligase (No1)
   0.0095785 prot_O60488 [extracellular] + pmet_r1253 [endoplasmic reticulum] -> AMP [endoplasmic reticulum] + PPi [endoplasmic reticulum] + stearoyl-CoA [endoplasmic reticulum]
   Genes: ACSL4

893. Long-Chain-Fatty-Acid---Coa Ligase (No2)
   0.0095785 prot_O95573 [extracellular] + pmet_r1253 [endoplasmic reticulum] -> AMP [endoplasmic reticulum] + PPi [endoplasmic reticulum] + stearoyl-CoA [endoplasmic reticulum]
   Genes: ACSL3

894. Long-Chain-Fatty-Acid---Coa Ligase (No3)
   0.0095785 prot_Q5FVE4 [extracellular] + pmet_r1253 [endoplasmic reticulum] -> AMP [endoplasmic reticulum] + PPi [endoplasmic reticulum] + stearoyl-CoA [endoplasmic reticulum]
   Genes: ACSBG2

895. Long-Chain-Fatty-Acid---Coa Ligase (No4)
   0.0095785 prot_O14975 [extracellular] + pmet_r1253 [endoplasmic reticulum] -> AMP [endoplasmic reticulum] + PPi [endoplasmic reticulum] + stearoyl-CoA [endoplasmic reticulum]
   Genes: SLC27A2

896. Long-Chain-Fatty-Acid---Coa Ligase (No5)
   0.0095785 prot_P33121 [extracellular] + pmet_r1253 [endoplasmic reticulum] -> AMP [endoplasmic reticulum] + PPi [endoplasmic reticulum] + stearoyl-CoA [endoplasmic reticulum]
   Genes: ACSL1

897. Long-Chain-Fatty-Acid---Coa Ligase (No6)
   0.0095785 prot_Q9UKU0 [extracellular] + pmet_r1253 [endoplasmic reticulum] -> AMP [endoplasmic reticulum] + PPi [endoplasmic reticulum] + stearoyl-CoA [endoplasmic reticulum]
   Genes: ACSL6

898. Long-Chain-Fatty-Acid---Coa Ligase (No7)
   0.0095785 prot_Q9ULC5 [extracellular] + pmet_r1253 [endoplasmic reticulum] -> AMP [endoplasmic reticulum] + PPi [endoplasmic reticulum] + stearoyl-CoA [endoplasmic reticulum]
   Genes: ACSL5

899. Long-Chain-Fatty-Acid---Coa Ligase (arm)
   ATP + CoA + linolenate -> pmet_r1259  (endoplasmic reticulum)
   Genes: ACSL4 or ACSL3 or ACSBG2 or SLC27A2 or ACSL1 or ACSL6 or ACSL5

900. Long-Chain-Fatty-Acid---Coa Ligase (No1)
   0.0095785 prot_O60488 [extracellular] + pmet_r1259 [endoplasmic reticulum] -> AMP [endoplasmic reticulum] + gamma-linolenoyl-CoA [endoplasmic reticulum] + PPi [endoplasmic reticulum]
   Genes: ACSL4

901. RE3103R (arm)
   gamma-linolenoyl-CoA + H+ + malonyl-CoA -> pmet_RE3103R  (endoplasmic reticulum)
   Genes: ELOVL5 or ELOVL1 or ELOVL6 or ELOVL2

902. RE3103R (No1)
   0.00010288 prot_Q9NYP7 [extracellular] + pmet_RE3103R [endoplasmic reticulum] -> CO2 [endoplasmic reticulum] + CoA [endoplasmic reticulum] + 3-oxo-dihomo-gamma-linolenoyl-CoA [endoplasmic reticulum]
   Genes: ELOVL5

903. RE3103R (No2)
   0.00010288 prot_Q9BW60 [extracellular] + pmet_RE3103R [endoplasmic reticulum] -> CO2 [endoplasmic reticulum] + CoA [endoplasmic reticulum] + 3-oxo-dihomo-gamma-linolenoyl-CoA [endoplasmic reticulum]
   Genes: ELOVL1

904. RE3103R (No3)
   0.00010288 prot_Q9H5J4 [extracellular] + pmet_RE3103R [endoplasmic reticulum] -> CO2 [endoplasmic reticulum] + CoA [endoplasmic reticulum] + 3-oxo-dihomo-gamma-linolenoyl-CoA [endoplasmic reticulum]
   Genes: ELOVL6

905. RE3103R (No4)
   0.00010288 prot_Q9NXB9 [extracellular] + pmet_RE3103R [endoplasmic reticulum] -> CO2 [endoplasmic reticulum] + CoA [endoplasmic reticulum] + 3-oxo-dihomo-gamma-linolenoyl-CoA [endoplasmic reticulum]
   Genes: ELOVL2

906. Long-Chain-Fatty-Acid---Coa Ligase (No2)
   0.0095785 prot_O95573 [extracellular] + pmet_r1259 [endoplasmic reticulum] -> AMP [endoplasmic reticulum] + gamma-linolenoyl-CoA [endoplasmic reticulum] + PPi [endoplasmic reticulum]
   Genes: ACSL3

907. Long-Chain-Fatty-Acid---Coa Ligase (No3)
   0.0095785 prot_Q5FVE4 [extracellular] + pmet_r1259 [endoplasmic reticulum] -> AMP [endoplasmic reticulum] + gamma-linolenoyl-CoA [endoplasmic reticulum] + PPi [endoplasmic reticulum]
   Genes: ACSBG2

908. Long-Chain-Fatty-Acid---Coa Ligase (No4)
   0.0095785 prot_O14975 [extracellular] + pmet_r1259 [endoplasmic reticulum] -> AMP [endoplasmic reticulum] + gamma-linolenoyl-CoA [endoplasmic reticulum] + PPi [endoplasmic reticulum]
   Genes: SLC27A2

909. Long-Chain-Fatty-Acid---Coa Ligase (No5)
   0.0095785 prot_P33121 [extracellular] + pmet_r1259 [endoplasmic reticulum] -> AMP [endoplasmic reticulum] + gamma-linolenoyl-CoA [endoplasmic reticulum] + PPi [endoplasmic reticulum]
   Genes: ACSL1

910. Long-Chain-Fatty-Acid---Coa Ligase (No6)
   0.0095785 prot_Q9UKU0 [extracellular] + pmet_r1259 [endoplasmic reticulum] -> AMP [endoplasmic reticulum] + gamma-linolenoyl-CoA [endoplasmic reticulum] + PPi [endoplasmic reticulum]
   Genes: ACSL6

911. Long-Chain-Fatty-Acid---Coa Ligase (No7)
   0.0095785 prot_Q9ULC5 [extracellular] + pmet_r1259 [endoplasmic reticulum] -> AMP [endoplasmic reticulum] + gamma-linolenoyl-CoA [endoplasmic reticulum] + PPi [endoplasmic reticulum]
   Genes: ACSL5

912. Long-Chain-Acyl Coenzyme A Dehydrogenase (arm)
   3-oxooleoyl-CoA + CoA -> pmet_r1481  (mitochondria)
   Genes: (HADHB and ACAA2) or (ACAA1 and HADHB)

913. Long-Chain-Acyl Coenzyme A Dehydrogenase (No1)
   1.8769e-05 prot_P42765 [extracellular] + 1.8769e-05 prot_P55084 [extracellular] + pmet_r1481 [mitochondria] -> acetyl-CoA [mitochondria] + palmitoleoyl-CoA [mitochondria]
   Genes: HADHB and ACAA2

914. Long-Chain-Acyl Coenzyme A Dehydrogenase (No2)
   1.8769e-05 prot_P55084 [extracellular] + 1.8769e-05 prot_P09110 [extracellular] + pmet_r1481 [mitochondria] -> acetyl-CoA [mitochondria] + palmitoleoyl-CoA [mitochondria]
   Genes: ACAA1 and HADHB

915. Long-Chain-Fatty-Acid- Coenzyme A Ligase (arm)
   ATP + CoA + palmitolate -> pmet_RE2912M  (mitochondria)
   Genes: ACSL4 or ACSL3 or ACSL1 or ACSL6 or ACSL5

916. Long-Chain-Fatty-Acid- Coenzyme A Ligase (No1)
   0.0095785 prot_O60488 [extracellular] + pmet_RE2912M [mitochondria] -> AMP [mitochondria] + palmitoleoyl-CoA [mitochondria] + PPi [mitochondria]
   Genes: ACSL4

917. Long-Chain-Fatty-Acid- Coenzyme A Ligase (No2)
   0.0095785 prot_O95573 [extracellular] + pmet_RE2912M [mitochondria] -> AMP [mitochondria] + palmitoleoyl-CoA [mitochondria] + PPi [mitochondria]
   Genes: ACSL3

918. Long-Chain-Fatty-Acid- Coenzyme A Ligase (No3)
   0.0095785 prot_P33121 [extracellular] + pmet_RE2912M [mitochondria] -> AMP [mitochondria] + palmitoleoyl-CoA [mitochondria] + PPi [mitochondria]
   Genes: ACSL1

919. Long-Chain-Fatty-Acid- Coenzyme A Ligase (No4)
   0.0095785 prot_Q9UKU0 [extracellular] + pmet_RE2912M [mitochondria] -> AMP [mitochondria] + palmitoleoyl-CoA [mitochondria] + PPi [mitochondria]
   Genes: ACSL6

920. Long-Chain-Fatty-Acid- Coenzyme A Ligase (No5)
   0.0095785 prot_Q9ULC5 [extracellular] + pmet_RE2912M [mitochondria] -> AMP [mitochondria] + palmitoleoyl-CoA [mitochondria] + PPi [mitochondria]
   Genes: ACSL5

921. Long-Chain-Fatty-Acid- Coenzyme A Ligase (arm)
   ATP + CoA + palmitolate -> pmet_RE2912X  (peroxisome)
   Genes: ACSL4 or ACSL3 or SLC27A2 or ACSL1 or ACSL6 or ACSL5

922. Long-Chain-Fatty-Acid- Coenzyme A Ligase (No1)
   0.0095785 prot_O60488 [extracellular] + pmet_RE2912X [peroxisome] -> AMP [peroxisome] + palmitoleoyl-CoA [peroxisome] + PPi [peroxisome]
   Genes: ACSL4

923. RE2913X (arm)
   FAD + palmitoleoyl-CoA -> pmet_RE2913X  (peroxisome)
   Genes: ACOX3 or ACOX1

924. RE2913X (No1)
   12.8601 prot_O15254 [extracellular] + pmet_RE2913X [peroxisome] -> FADH2 [peroxisome] + trans,cis-hexadeca-2,9-dienoyl-CoA [peroxisome]
   Genes: ACOX3

925. RE2913X (reversible) (arm)
   FADH2 + trans,cis-hexadeca-2,9-dienoyl-CoA -> pmet_RE2913X_REV  (peroxisome)
   Genes: ACOX3 or ACOX1

926. RE2913X (reversible) (No1)
   12.8601 prot_O15254 [extracellular] + pmet_RE2913X_REV [peroxisome] -> FAD [peroxisome] + palmitoleoyl-CoA [peroxisome]
   Genes: ACOX3

927. RE2913X (reversible) (No2)
   12.8601 prot_Q15067 [extracellular] + pmet_RE2913X_REV [peroxisome] -> FAD [peroxisome] + palmitoleoyl-CoA [peroxisome]
   Genes: ACOX1

928. RE2913X (No2)
   12.8601 prot_Q15067 [extracellular] + pmet_RE2913X [peroxisome] -> FADH2 [peroxisome] + trans,cis-hexadeca-2,9-dienoyl-CoA [peroxisome]
   Genes: ACOX1

929. Long-Chain-Fatty-Acid- Coenzyme A Ligase (No2)
   0.0095785 prot_O95573 [extracellular] + pmet_RE2912X [peroxisome] -> AMP [peroxisome] + palmitoleoyl-CoA [peroxisome] + PPi [peroxisome]
   Genes: ACSL3

930. Long-Chain-Fatty-Acid- Coenzyme A Ligase (No3)
   0.0095785 prot_O14975 [extracellular] + pmet_RE2912X [peroxisome] -> AMP [peroxisome] + palmitoleoyl-CoA [peroxisome] + PPi [peroxisome]
   Genes: SLC27A2

931. Long-Chain-Fatty-Acid- Coenzyme A Ligase (No4)
   0.0095785 prot_P33121 [extracellular] + pmet_RE2912X [peroxisome] -> AMP [peroxisome] + palmitoleoyl-CoA [peroxisome] + PPi [peroxisome]
   Genes: ACSL1

932. Long-Chain-Fatty-Acid- Coenzyme A Ligase (No5)
   0.0095785 prot_Q9UKU0 [extracellular] + pmet_RE2912X [peroxisome] -> AMP [peroxisome] + palmitoleoyl-CoA [peroxisome] + PPi [peroxisome]
   Genes: ACSL6

933. Long-Chain-Fatty-Acid- Coenzyme A Ligase (No6)
   0.0095785 prot_Q9ULC5 [extracellular] + pmet_RE2912X [peroxisome] -> AMP [peroxisome] + palmitoleoyl-CoA [peroxisome] + PPi [peroxisome]
   Genes: ACSL5

934. Acyl Coenzyme A Oxidase (No1)
   cis,cis-myristo-5,8-dienoyl-CoA [mitochondria] + O2 [mitochondria] + 12.8601 prot_Q15067 [extracellular] -> H2O2 [mitochondria] + trans-2-cis,cis-5,8-tetradecatrienoyl-CoA [mitochondria]
   Genes: ACOX1

935. RE3110R (arm)
   (6Z,9Z,12Z,15Z)-octadecatetraenoyl-CoA + H+ + malonyl-CoA -> pmet_RE3110R  (endoplasmic reticulum)
   Genes: ELOVL5 or ELOVL1 or ELOVL6 or ELOVL2

936. RE3110R (No1)
   0.00010288 prot_Q9NYP7 [extracellular] + pmet_RE3110R [endoplasmic reticulum] -> CO2 [endoplasmic reticulum] + CoA [endoplasmic reticulum] + 3-keto-eicosa-8,11,14,17-all-cis-tetraenoyl-CoA [endoplasmic reticulum]
   Genes: ELOVL5

937. RE3112R (No1)
   H+ [endoplasmic reticulum] + NADPH [endoplasmic reticulum] + 3-keto-eicosa-8,11,14,17-all-cis-tetraenoyl-CoA [endoplasmic reticulum] + 3.8052e-06 prot_Q9BW60 [extracellular] -> NADP+ [endoplasmic reticulum] + 3(S)-hydroxy-all-cis-8,11,14,17-eicosatetraenoyl-CoA [endoplasmic reticulum]
   Genes: ELOVL1

938. RE3113R (No1)
   3(S)-hydroxy-all-cis-8,11,14,17-eicosatetraenoyl-CoA [endoplasmic reticulum] + 1.4172e-07 prot_Q9BW60 [extracellular] -> H2O [endoplasmic reticulum] + eicosa-(2E,8Z,11Z,14Z,17Z)-pentaenoyl-CoA [endoplasmic reticulum]
   Genes: ELOVL1

939. RE3106R (No1)
   H+ [endoplasmic reticulum] + NADPH [endoplasmic reticulum] + eicosa-(2E,8Z,11Z,14Z,17Z)-pentaenoyl-CoA [endoplasmic reticulum] + 3.8052e-06 prot_Q9BW60 [extracellular] -> (8Z,11Z,14Z,17Z)-eicosatetraenoyl-CoA [endoplasmic reticulum] + NADP+ [endoplasmic reticulum]
   Genes: ELOVL1

940. RE3170R (arm)
   (8Z,11Z,14Z,17Z)-eicosatetraenoyl-CoA + H+ + malonyl-CoA -> pmet_RE3170R  (endoplasmic reticulum)
   Genes: ELOVL5 or ELOVL1 or ELOVL6 or ELOVL2

941. RE3170R (No1)
   0.00010288 prot_Q9NYP7 [extracellular] + pmet_RE3170R [endoplasmic reticulum] -> CO2 [endoplasmic reticulum] + CoA [endoplasmic reticulum] + 3-oxo-docosa-10,13,16,19-all-cis-tetraenoyl-CoA [endoplasmic reticulum]
   Genes: ELOVL5

942. RE3171R (No1)
   H+ [endoplasmic reticulum] + NADPH [endoplasmic reticulum] + 3-oxo-docosa-10,13,16,19-all-cis-tetraenoyl-CoA [endoplasmic reticulum] + 3.8052e-06 prot_Q9BW60 [extracellular] -> NADP+ [endoplasmic reticulum] + 3(S)-hydroxy-docosa-10,13,16,19-all-cis-tetraenoyl-CoA [endoplasmic reticulum]
   Genes: ELOVL1

943. RE3172R (No1)
   3(S)-hydroxy-docosa-10,13,16,19-all-cis-tetraenoyl-CoA [endoplasmic reticulum] + 1.4172e-07 prot_Q9BW60 [extracellular] -> H2O [endoplasmic reticulum] + trans,cis,cis,cis,cis-2,10,13,16,19-docosapentaenoyl-CoA [endoplasmic reticulum]
   Genes: ELOVL1

944. RE3169R (No1)
   H+ [endoplasmic reticulum] + NADPH [endoplasmic reticulum] + trans,cis,cis,cis,cis-2,10,13,16,19-docosapentaenoyl-CoA [endoplasmic reticulum] + 3.8052e-06 prot_Q9BW60 [extracellular] -> 10,13,16,19-docosatetraenoyl-CoA [endoplasmic reticulum] + NADP+ [endoplasmic reticulum]
   Genes: ELOVL1

945. RE3174R (arm)
   10,13,16,19-docosatetraenoyl-CoA + H+ + malonyl-CoA -> pmet_RE3174R  (endoplasmic reticulum)
   Genes: ELOVL5 or ELOVL1 or ELOVL6 or ELOVL2

946. RE3174R (No1)
   0.00010288 prot_Q9NYP7 [extracellular] + pmet_RE3174R [endoplasmic reticulum] -> CO2 [endoplasmic reticulum] + CoA [endoplasmic reticulum] + 3-oxo-tetracosa-12,15,18,21-all-cis-tetraenoyl-CoA [endoplasmic reticulum]
   Genes: ELOVL5

947. RE3175R (No1)
   H+ [endoplasmic reticulum] + NADPH [endoplasmic reticulum] + 3-oxo-tetracosa-12,15,18,21-all-cis-tetraenoyl-CoA [endoplasmic reticulum] + 3.8052e-06 prot_Q9BW60 [extracellular] -> NADP+ [endoplasmic reticulum] + 3(S)-hydroxy-tetracosa-12,15,18,21-all-cis-tetraenoyl-CoA [endoplasmic reticulum]
   Genes: ELOVL1

948. RE3155R (No1)
   3(S)-hydroxy-tetracosa-12,15,18,21-all-cis-tetraenoyl-CoA [endoplasmic reticulum] + 1.4172e-07 prot_Q9BW60 [extracellular] -> H2O [endoplasmic reticulum] + 2-trans-9,12,15,18-all-cis-tetracosapentaenoyl-CoA [endoplasmic reticulum]
   Genes: ELOVL1

949. RE3150R (No1)
   H+ [endoplasmic reticulum] + NADPH [endoplasmic reticulum] + 2-trans-9,12,15,18-all-cis-tetracosapentaenoyl-CoA [endoplasmic reticulum] + 3.8052e-06 prot_Q9BW60 [extracellular] -> NADP+ [endoplasmic reticulum] + Tetracosa-9,12,15,18-All-Cis-Tetraenoyl Coenzyme A [endoplasmic reticulum]
   Genes: ELOVL1

950. RE3150R (reversible) (No1)
   NADP+ [endoplasmic reticulum] + Tetracosa-9,12,15,18-All-Cis-Tetraenoyl Coenzyme A [endoplasmic reticulum] + 1.4172e-07 prot_Q9BW60 [extracellular] -> H+ [endoplasmic reticulum] + NADPH [endoplasmic reticulum] + 2-trans-9,12,15,18-all-cis-tetracosapentaenoyl-CoA [endoplasmic reticulum]
   Genes: ELOVL1

951. RE3155R (reversible) (No1)
   H2O [endoplasmic reticulum] + 2-trans-9,12,15,18-all-cis-tetracosapentaenoyl-CoA [endoplasmic reticulum] + 1.4172e-07 prot_Q9BW60 [extracellular] -> 3(S)-hydroxy-tetracosa-12,15,18,21-all-cis-tetraenoyl-CoA [endoplasmic reticulum]
   Genes: ELOVL1

952. RE3176R (No1)
   3(S)-hydroxy-tetracosa-12,15,18,21-all-cis-tetraenoyl-CoA [endoplasmic reticulum] + 1.4172e-07 prot_Q9BW60 [extracellular] -> H2O [endoplasmic reticulum] + trans,cis,cis,cis,cis-2,12,15,18,21-tetracosapentaenoyl-CoA [endoplasmic reticulum]
   Genes: ELOVL1

953. RE3173R (No1)
   H+ [endoplasmic reticulum] + NADPH [endoplasmic reticulum] + trans,cis,cis,cis,cis-2,12,15,18,21-tetracosapentaenoyl-CoA [endoplasmic reticulum] + 3.8052e-06 prot_Q9BW60 [extracellular] -> 12,15,18,21-tetracosatetraenoyl-CoA [endoplasmic reticulum] + NADP+ [endoplasmic reticulum]
   Genes: ELOVL1

954. RE3173R (reversible) (No1)
   12,15,18,21-tetracosatetraenoyl-CoA [endoplasmic reticulum] + NADP+ [endoplasmic reticulum] + 1.4172e-07 prot_Q9BW60 [extracellular] -> H+ [endoplasmic reticulum] + NADPH [endoplasmic reticulum] + trans,cis,cis,cis,cis-2,12,15,18,21-tetracosapentaenoyl-CoA [endoplasmic reticulum]
   Genes: ELOVL1

955. RE3176R (reversible) (No1)
   H2O [endoplasmic reticulum] + trans,cis,cis,cis,cis-2,12,15,18,21-tetracosapentaenoyl-CoA [endoplasmic reticulum] + 1.4172e-07 prot_Q9BW60 [extracellular] -> 3(S)-hydroxy-tetracosa-12,15,18,21-all-cis-tetraenoyl-CoA [endoplasmic reticulum]
   Genes: ELOVL1

956. RE3154R (reversible) (No1)
   NADP+ [endoplasmic reticulum] + 3(S)-hydroxy-tetracosa-12,15,18,21-all-cis-tetraenoyl-CoA [endoplasmic reticulum] + 1.4172e-07 prot_Q9BW60 [extracellular] -> H+ [endoplasmic reticulum] + NADPH [endoplasmic reticulum] + 3-oxo-tetracosa-9,12,15,18-all-cis-tetraenoyl-CoA [endoplasmic reticulum]
   Genes: ELOVL1

957. RE3154R (No1)
   H+ [endoplasmic reticulum] + NADPH [endoplasmic reticulum] + 3-oxo-tetracosa-9,12,15,18-all-cis-tetraenoyl-CoA [endoplasmic reticulum] + 3.8052e-06 prot_Q9BW60 [extracellular] -> NADP+ [endoplasmic reticulum] + 3(S)-hydroxy-tetracosa-12,15,18,21-all-cis-tetraenoyl-CoA [endoplasmic reticulum]
   Genes: ELOVL1

958. RE3175R (reversible) (No1)
   NADP+ [endoplasmic reticulum] + 3(S)-hydroxy-tetracosa-12,15,18,21-all-cis-tetraenoyl-CoA [endoplasmic reticulum] + 1.4172e-07 prot_Q9BW60 [extracellular] -> H+ [endoplasmic reticulum] + NADPH [endoplasmic reticulum] + 3-oxo-tetracosa-12,15,18,21-all-cis-tetraenoyl-CoA [endoplasmic reticulum]
   Genes: ELOVL1

959. RE3174R (No2)
   0.00010288 prot_Q9BW60 [extracellular] + pmet_RE3174R [endoplasmic reticulum] -> CO2 [endoplasmic reticulum] + CoA [endoplasmic reticulum] + 3-oxo-tetracosa-12,15,18,21-all-cis-tetraenoyl-CoA [endoplasmic reticulum]
   Genes: ELOVL1

960. RE3174R (No3)
   0.00010288 prot_Q9H5J4 [extracellular] + pmet_RE3174R [endoplasmic reticulum] -> CO2 [endoplasmic reticulum] + CoA [endoplasmic reticulum] + 3-oxo-tetracosa-12,15,18,21-all-cis-tetraenoyl-CoA [endoplasmic reticulum]
   Genes: ELOVL6

961. RE3174R (No4)
   0.00010288 prot_Q9NXB9 [extracellular] + pmet_RE3174R [endoplasmic reticulum] -> CO2 [endoplasmic reticulum] + CoA [endoplasmic reticulum] + 3-oxo-tetracosa-12,15,18,21-all-cis-tetraenoyl-CoA [endoplasmic reticulum]
   Genes: ELOVL2

Subsystem: Fatty acid oxidation